One subsystem of 2775506928_genes (wtscott31/megasphaera-mjr8396c-gem), a genome-scale metabolic model of Megasphaera sp. MJR8396C: 22 reactions and 2 genes.

- CoA + 3-Oxoadipyl-CoA -> Acetyl-CoA + Succinyl-CoA in the cytosol. Succinyl-CoA:acetyl-CoA C-acyltransferase (EC 2.3.1.16, 2.3.1.9), encoded by 2776382512 or 2776382513. KEGG R00829; MetaNetX MNXR94967.
- 2 Acetyl-CoA <-> CoA + Acetoacetyl-CoA in the cytosol. Acetyl-CoA:acetyl-CoA C-acetyltransferase (EC 2.3.1.16, 2.3.1.9), encoded by 2776382512 or 2776382513. KEGG R00238; MetaNetX MNXR95194.
- Acetyl-CoA + Propionyl-CoA <-> CoA + 2-Methylacetoacetyl-CoA in the cytosol. acetyl-CoA:propanoyl-CoA 2-C-acetyltransferase (EC 2.3.1.16, 2.3.1.9), encoded by 2776382512 or 2776382513. KEGG R00927; MetaNetX MNXR95195.
- Acetyl-CoA + Butyryl-CoA <-> CoA + 3-Oxohexanoyl-CoA in the cytosol. butanoyl-CoA:acetyl-CoA C-butanoyltransferase (EC 2.3.1.16, 2.3.1.9), encoded by 2776382512 or 2776382513. KEGG R01177; MetaNetX MNXR95196.
- Acetyl-CoA + Octanoyl-CoA <-> CoA + 3-Oxodecanoyl-CoA in the cytosol. Octanoyl-CoA:acetyl-CoA C-acyltransferase (EC 2.3.1.16, 2.3.1.9), encoded by 2776382512 or 2776382513. KEGG R03778; MetaNetX MNXR95198.
- Acetyl-CoA + Myristoyl-CoA <-> CoA + 3-Oxopalmitoyl-CoA in the cytosol. myristoyl-CoA:acetylCoA C-myristoyltransferase (EC 2.3.1.16, 2.3.1.9), encoded by 2776382512 or 2776382513. KEGG R03991; MetaNetX MNXR95203.
- Acetyl-CoA + Decanoyl-CoA <-> CoA + 3-Oxododecanoyl-CoA in the cytosol. Decanoyl-CoA:acetyl-CoA C-acyltransferase (EC 2.3.1.16, 2.3.1.9), encoded by 2776382512 or 2776382513. KEGG R04742; MetaNetX MNXR95200.
- Acetyl-CoA + Hexanoyl-CoA <-> CoA + 3-Oxooctanoyl-CoA in the cytosol. Hexanoyl-CoA:acetyl-CoA C-acyltransferase (EC 2.3.1.16, 2.3.1.9), encoded by 2776382512 or 2776382513. KEGG R04747; MetaNetX MNXR109092.
- CoA + Benzoyl acetyl-CoA <-> H+ + Acetyl-CoA + Benzoyl-CoA in the cytosol. rxn03796 (EC 2.3.1.16, 2.3.1.9), encoded by 2776382512 or 2776382513. KEGG R05506; MetaNetX MNXR109642.
- Acetyl-CoA + Acyl-CoA <-> CoA + 3-Oxoacyl-CoA in the cytosol. Acyl-CoA:acetyl-CoA C-acyltransferase (EC 2.3.1.16, 2.3.1.9), encoded by 2776382512 or 2776382513. KEGG R00391; MetaNetX MNXR100928.
- Acetyl-CoA + Lauroyl-CoA <-> CoA + 3-Oxotetradecanoyl-CoA in the cytosol. Lauroyl-CoA:acetyl-CoA C-acyltransferase (EC 2.3.1.16, 2.3.1.9), encoded by 2776382512 or 2776382513. KEGG R03858; MetaNetX MNXR95201.
- Acetyl-CoA + OPC6-CoA <-> CoA + 3-Oxo-OPC8-CoA in the cytosol. rxn07681 (EC 2.3.1.16, 2.3.1.9), encoded by 2776382512 or 2776382513. KEGG R07891; MetaNetX MNXR111474.
- Acetyl-CoA + OPC4-CoA <-> CoA + 3-Oxo-OPC6-CoA in the cytosol. rxn07685 (EC 2.3.1.16, 2.3.1.9), encoded by 2776382512 or 2776382513. KEGG R07895; MetaNetX MNXR111478.
- Acetyl-CoA + (+)-7-Isojasmonic acid CoA <-> CoA + 3-Oxo-OPC4-CoA in the cytosol. rxn07689 (EC 2.3.1.16, 2.3.1.9), encoded by 2776382512 or 2776382513. KEGG R07899; MetaNetX MNXR111482.
- Acetyl-CoA + (4Z,7Z,10Z,13Z,16Z,19Z)-Docosahexaenoyl-CoA <-> CoA + (6Z,9Z,12Z,15Z,18Z,21Z)-3-Oxotetracosahexa-6,9,12,15,18,21-enoyl-CoA in the cytosol. rxn07727 (EC 2.3.1.16, 2.3.1.9), encoded by 2776382512 or 2776382513. KEGG R07937; MetaNetX MNXR111520.
- Acetyl-CoA + (4Z,7Z,10Z,13Z,16Z)-Docosapentaenoyl-CoA <-> CoA + (6Z,9Z,12Z,15Z,18Z)-3-Oxotetracosapenta-6,9,12,15,18-enoyl-CoA in the cytosol. rxn07743 (EC 2.3.1.16, 2.3.1.9), encoded by 2776382512 or 2776382513. KEGG R07953; MetaNetX MNXR111536.
- CoA + 7-Methyl-3-oxo-6-octenoyl-CoA <-> Acetyl-CoA + 5-Methylhex-4-enoyl-CoA in the cytosol. 7-methyl-3-oxo-6-octenoyl-CoA:acetyl-CoA C-acyltransferase (EC 2.3.1.16, 2.3.1.9), encoded by 2776382512 or 2776382513. KEGG R08091; MetaNetX MNXR111670.
- CoA + 5-Methyl-3-oxo-4-hexenoyl-CoA <-> H+ + Acetyl-CoA + Dimethylacryloyl-CoA in the cytosol. 3-methylcrotonyl-CoA:acetyl-CoA C-acyltransferase (EC 2.3.1.16, 2.3.1.9), encoded by 2776382512 or 2776382513. KEGG R08095; MetaNetX MNXR111674.
- Isopentenyldiphosphate <-> DMAPP in the cytosol. Isopentenyl-diphosphate delta3-delta2-isomerase (EC 5.3.3.2), no gene assigned. KEGG R01123; MetaNetX MNXR100796.
- CoA + 3alpha,7alpha-Dihydroxy-5beta-24-oxocholestanoyl-CoA -> Propionyl-CoA + Chenodeoxyglycocholoyl-CoA in the cytosol. acetyl-CoA C-acyltransferase, putative / 3-ketoacyl-CoA thiolase, putative (EC 2.3.1.16, 2.3.1.9), encoded by 2776382512 or 2776382513.
- CoA + 3-Oxostearoyl-CoA -> H+ + Acetyl-CoA + Palmitoyl-CoA in the cytosol. 3-ketoacyl-CoA thiolase (EC 2.3.1.16, 2.3.1.9), encoded by 2776382512 or 2776382513.
- Isopentenyl phosphate <-> DMAP in the cytosol. Isopentenyl phosphate isomerase (EC 5.3.3.2), no gene assigned.

Subsystem: mevalonate pathway I